Riboflavin metabolism in an organism or community that the file does not name
Subsystem of 24_shewanella_putrefaciens_gca_900457045 (hariszaf/metabolic_toy_model), a genome-scale metabolic model of an organism or community that the file does not name. It holds 9 reactions and 8 genes.
The model file names no subsystems; reactions are grouped by the subsystem or pathway that their identifiers have in BiGG, VMH, KEGG or MetaCyc, so a group may be only a fragment of its pathway.

1. D-ribulose 5-phosphate formate-lyase (L-3,4-dihydroxybutan-2-one 4-phosphate-forming) (rxn05040_c0), EC 4.1.99.12
   D-Ribulose5-phosphate → Formate + H+ + 3-4-dihydroxy-2-butanone4-phosphate  (cytosol)
   Genes: ENSB:rF-daCB62Ih8on8 or ENSB:a2DQU7LtCkuIl9b

2. 5-amino-6-(D-ribitylamino)uracil butanedionetransferase (rxn03080_c0), EC 2.5.1.78
   4--1-D-Ribitylamino-5-aminouracil + 3-4-dihydroxy-2-butanone4-phosphate → 2 H2O + Phosphate + H+ + 6-7-Dimethyl-8--1-D-ribityllumazine  (cytosol)
   Genes: ENSB:EuG5yicfXBjGq7c

3. 6,7-Dimethyl-8-(1-D-ribityl)lumazine:6,7-dimethyl-8-(1-D-ribityl)lumazine 2,3-butanediyltransferase (rxn00048_c0), EC 2.5.1.9
   H+ + 2 6-7-Dimethyl-8--1-D-ribityllumazine → Riboflavin + 4--1-D-Ribitylamino-5-aminouracil  (cytosol)
   Genes: ENSB:tzOQXY5ELAqEXtP or ENSB:FwLmJiBQv3-H_Mz

4. ATP:riboflavin 5'-phosphotransferase (rxn00392_c0), EC 2.7.1.26
   ATP + Riboflavin → ADP + FMN + H+  (cytosol)
   Genes: ENSB:YoFGAepTKR6Dhqw

5. ATP:FMN adenylyltransferase (rxn00122_c0), EC 2.7.7.2
   ATP + FMN → PPi + FAD  (cytosol)
   Genes: ENSB:YoFGAepTKR6Dhqw

6. GTP 7,8-8,9-dihydrolase (diphosphate-forming) (rxn00300_c0), EC 3.5.4.25
   3 H2O + GTP → PPi + Formate + 3 H+ + 2,5-Diamino-6-(5'-phosphoribosylamino)-4-pyrimidineone  (cytosol)
   Genes: ENSB:a2DQU7LtCkuIl9b or ENSB:xgtGpXI_6v4qdfy

7. 2,5-Diamino-6-hydroxy-4-(5-phosphoribosylamino)-pyrimidine 2-aminohydrolase (rxn02475_c0), EC 3.5.4.26
   H2O + H+ + 2,5-Diamino-6-(5'-phosphoribosylamino)-4-pyrimidineone → NH3 + 5-Amino-6--5-phosphoribosylaminouracil  (cytosol)
   Genes: ENSB:hALykHqozPju_nZ

8. 5-amino-6-(5-phosphoribitylamino)uracil:NADP+ 1'-oxidoreductase (rxn02474_c0), EC 1.1.1.193
   NADP + 5-Amino-6--5-phosphoribitylaminouracil ⇌ NADPH + H+ + 5-Amino-6--5-phosphoribosylaminouracil  (cytosol)
   Genes: ENSB:hALykHqozPju_nZ

9. 2,5-diamino-6-ribitylamino-4(3H)-pyrimidinone 5'-phosphate deaminase (rxn10506_c0), EC 3.5.4.-
   H2O + H+ + 2,5-diamino-6-ribitylamino-4(3H)-pyrimidinone 5'-phosphate → NH3 + 5-Amino-6--5-phosphoribitylaminouracil  (cytosol)
   Genes: ENSB:hALykHqozPju_nZ